One subsystem of 376_genome (pavan-kumar-s/community_modelling), a genome-scale metabolic model of an organism or community that the file does not name: 5 reactions and 4 genes.

1. (S)-malate:NAD+ oxidoreductase (decarboxylating), EC 1.1.1.38
   NAD + L-Malate => CO2 + Pyruvate + NADH  (cytosol)
   KEGG R00214; MetaNetX MNXR101446

2. oxaloacetate carboxy-lyase (pyruvate-forming), EC 1.1.1.40
   H+ + Oxaloacetate => CO2 + Pyruvate  (cytosol)
   Genes: (NODE_5_247994_246921 or NODE_5_227556_228674) and NODE_7_108799_110016
   KEGG R00217; MetaNetX MNXR102097

3. Acetate:CoA ligase (AMP-forming), EC 6.2.1.1
   ATP + CoA + Acetate => H+ + AMP + PPi + Acetyl-CoA  (cytosol)
   Genes: NODE_1_1342988_1341354
   KEGG R00235; MetaNetX MNXR95413

4. ATP:acetate adenylyltransferase, EC 6.2.1.1
   ATP + Acetate => PPi + Acetyl adenylate  (cytosol)
   Genes: NODE_1_1342988_1341354
   KEGG R00316; MetaNetX MNXR105307

5. acetyl adenylate:CoA acetyltransferase, EC 6.2.1.1
   CoA + Acetyl adenylate => H+ + AMP + Acetyl-CoA  (cytosol)
   Genes: NODE_1_1342988_1341354
   KEGG R00236; MetaNetX MNXR105304

Subsystem: chitin degradation to ethanol